iJN678_Published (opencobra/cobratoolbox): Nitrogen metabolism
Organism: Synechocystis sp. PCC 6803
12 reactions and 13 genes.

reaction | equation | compartment | EC | gene rule | PMID
Carbamate kinase | ATP + CO2 + Ammonium → ADP + 2 H+ + Carbamoyl phosphate | cytosol | 2.7.2.2 | sll0573 | -
glycine cleavage system, cytosol | Nicotinamide adenine dinucleotide - reduced + CO2 + Ammonium + 5,10-Methylenetetrahydrofolate → Nicotinamide adenine dinucleotide + 5,6,7,8-Tetrahydrofolate + Glycine | cytosol | 2.1.2.10 | sll0171 | -
ferredoxin-nitrate reductase | 2 H+ + 2 Reduced ferredoxin + Nitrate → H2O + 2 Oxidized ferredoxin + Nitric acid | cytosol | 1.7.7.2 | sll1454 | -
Ferredoxin-Nitrite Reductase | 8 H+ + 6 Reduced ferredoxin + Nitric acid → 2 H2O + Ammonium + 6 Oxidized ferredoxin | cytosol | 1.7.7.1 | slr0898 | -
Cyanate aminohydrolase | 3 H+ + Bicarbonate + Cyanate → 2 CO2 + Ammonium | cytosol | 1.3.1.83 | slr0899 | -
L-asparaginase | H2O + L-Asparagine → L-Aspartate + Ammonium | cytosol | 3.5.1.1 | sll0422 | -
asparagine synthase (glutamine-hydrolysing) | ATP + H2O + L-Glutamine + L-Aspartate → H+ + Diphosphate + L-Glutamate + AMP + L-Asparagine | cytosol | 6.3.5.4 | - | -
glutamine synthetase | ATP + L-Glutamate + Ammonium → ADP + H+ + Phosphate + L-Glutamine | cytosol | 6.3.1.2 | (slr0288) or (slr1756) | -
L-glutamate ferredoxin oxidoreductase | 2 H+ + 2-Oxoglutarate + L-Glutamine + 2 Reduced ferredoxin → 2 L-Glutamate + 2 Oxidized ferredoxin | cytosol | 1.4.7.1 | sll1499 | -
glutamate dehydrogenase (NADP) | H2O + Nicotinamide adenine dinucleotide phosphate + L-Glutamate ⇌ H+ + Nicotinamide adenine dinucleotide phosphate - reduced + 2-Oxoglutarate + Ammonium | cytosol | 1.4.1.4 | slr0710 | -
glutamate synthase (NADH2) | H+ + Nicotinamide adenine dinucleotide - reduced + 2-Oxoglutarate + L-Glutamine → Nicotinamide adenine dinucleotide + 2 L-Glutamate | cytosol | 1.4.1.14 | sll1502 and sll1027 | -
glutaminase | H2O + L-Glutamine → L-Glutamate + Ammonium | cytosol | 3.5.1.2 | slr2079 | -

Genes: sll0422, sll0573, sll1499, slr0288, slr1756, slr0710, slr2079, sll1502, sll1027, sll0171, sll1454, slr0898, slr0899